679190.3 (emmamglass/bacterialvaginosis_interactions): Vitamin B6 metabolism
Organism: Hoylesella buccalis ATCC 35310
7 reactions and 4 genes.
The model file names no subsystems; reactions are grouped by the subsystem or pathway that their identifiers have in BiGG, VMH, KEGG or MetaCyc, so a group may be only a fragment of its pathway.
Gene identifiers with a prefix, such as peo:AS203_06865, appear to be sequence matches in KEGG and can belong to other species.

1. O-Phospho-4-hydroxy-L-threonine:2-oxoglutarate aminotransferase, EC 2.6.1.52
   4-(Phosphonooxy)-threonine + 2-Oxoglutarate <=> 2-Oxo-3-hydroxy-4-phosphobutanoate + L-Glutamate  (cytosol)
   Genes: peo:AS203_06865

2. 4-phospho-D-erythronate:NAD+ 2-oxidoreductase, EC 1.1.1.290
   4-Phosphoerythronate + NAD <=> 2-Oxo-3-hydroxy-4-phosphobutanoate + NADH + H+  (cytosol)

3. NAD-dependent threonine 4-phosphate dehydrogenase, EC 1.1.1.262
   NAD + 4-(Phosphonooxy)-threonine <=> 2-Amino-3-oxo-4-phosphonooxybutyrate + NADH + H+  (cytosol)
   Genes: rhj:HZY79_12550 or pdt:Prede_0874

4. rxn05116
   H+ + 2-Amino-3-oxo-4-phosphonooxybutyrate => 3-Amino-2-oxopropyl phosphate + CO2  (cytosol)
   Genes: rhj:HZY79_12550 or pdt:Prede_0874

5. pyridoxine 5'-phosphate synthase, EC 2.6.99.2
   1-deoxy-D-xylulose5-phosphate + 3-Amino-2-oxopropyl phosphate => Pyridoxine phosphate + 2 H2O + Phosphate + H+  (cytosol)
   Genes: tid:Thein_1494

6. Atp:Pyridoxine 5'-Phosphotransferase, EC 2.7.1.-, 2.7.1.35
   ATP + Pyridoxol <=> ADP + H+ + Pyridoxine phosphate  (cytosol)

7. D-erythrose 4-phosphate:NAD+ oxidoreductase, EC 1.2.1.72
   H2O + NAD + D-Erythrose4-phosphate <=> 4-Phosphoerythronate + NADH + 2 H+  (cytosol)

Genes: peo:AS203_06865, rhj:HZY79_12550, pdt:Prede_0874, tid:Thein_1494